SGB_006 (petemeng/metagenomics-best-practices): ectoine biosynthesis
Organism: an organism or community that the file does not name
3 reactions and 5 genes.

- ATP + L-Aspartate <=> ADP + 4-Phospho-L-aspartate in the cytosol. ATP:L-aspartate 4-phosphotransferase (EC 2.7.2.4), encoded by SGB_006__k141_24474_1 or SGB_006__k141_37487_6 or SGB_006__k141_37740_2.
- Phosphate + NADP + L-Aspartate4-semialdehyde <=> H+ + NADPH + 4-Phospho-L-aspartate in the cytosol. L-Aspartate-4-semialdehyde:NADP+ oxidoreductase (phosphorylating) (EC 1.2.1.11), encoded by SGB_006__k141_39904_3.
- L-Glutamate + L-Aspartate4-semialdehyde <=> 2-Oxoglutarate + L-2,4-Diaminobutyrate in the cytosol. L-2,4-diaminobutyrate:2-oxoglutarate 4-aminotransferase (EC 2.6.1.76), encoded by SGB_006__k141_51712_2.

Genes: SGB_006__k141_24474_1, SGB_006__k141_37487_6, SGB_006__k141_37740_2, SGB_006__k141_39904_3, SGB_006__k141_51712_2